ecModel_batch (SysBioChalmers/EnzymeConstrained_humanModels): Amino sugar and nucleotide sugar metabolism
Organism: Homo sapiens
38 reactions and 24 genes.

1. HMR_7696
   dTTP + glucose-1-phosphate + H+ → dTDP-glucose + PPi  (cytosol)

2. (No1)
   dTDP-glucose [cytosol] + 5.6689e-05 prot_O95455 [extracellular] → 4,6-dideoxy-4-oxo-dTDP-D-glucose [cytosol] + H2O [cytosol]
   Genes: TGDS

3. HMR_8375, EC 3.2.1.14
   chitin-component + H2O → N-acetylglucosamine  (cytosol)
   Genes: MANSC1 or CHI3L1

4. (No1)
   ATP [cytosol] + N-acetylglucosamine [cytosol] + 0.00017514 prot_Q9UJ70 [extracellular] → ADP [cytosol] + H+ [cytosol] + N-acetylglucosamine-6-phosphate [cytosol]
   Genes: NAGK

5. (arm)
   H2O + N-acetylglucosamine-6-phosphate → pmet_HMR_4629  (cytosol)
   Genes: AMDHD2 or CEMP1

6. (No1)
   pmet_HMR_4629 [cytosol] + 1.0643e-07 prot_Q9Y303 [extracellular] → acetate [cytosol] + glucosamine-6-phosphate [cytosol]
   Genes: AMDHD2

7. (arm)
   glucosamine-6-phosphate + H2O → pmet_HMR_4299  (cytosol)
   Genes: GNPDA1 or GNPDA2

8. (No1)
   pmet_HMR_4299 [cytosol] + 1.0684e-06 prot_P46926 [extracellular] → fructose-6-phosphate [cytosol] + H+ [cytosol] + NH3 [cytosol]
   Genes: GNPDA1

9. (No1)
   fructose-6-phosphate [cytosol] + glutamine [cytosol] + 7.8247e-06 prot_Q06210 [extracellular] → glucosamine-6-phosphate [cytosol] + glutamate [cytosol]
   Genes: GFPT1

10. (No1)
   acetyl-CoA [cytosol] + glucosamine-6-phosphate [cytosol] + 1.2569e-05 prot_Q96EK6 [extracellular] → CoA [cytosol] + H+ [cytosol] + N-acetylglucosamine-6-phosphate [cytosol]
   Genes: GNPNAT1

11. (No1)
   N-acetylglucosamine-6-phosphate [cytosol] + 9.4482e-05 prot_O95394 [extracellular] → N-acetylglucosamine-1-phosphate [cytosol]
   Genes: PGM3

12. (arm)
   H+ + N-acetylglucosamine-1-phosphate + UTP → pmet_HMR_4158  (cytosol)
   Genes: UAP1 or UAP1L1

13. (No1)
   pmet_HMR_4158 [cytosol] + 7.8691e-05 prot_Q16222 [extracellular] → PPi [cytosol] + UDP-N-acetylglucosamine [cytosol]
   Genes: UAP1

14. (No1)
   H2O [cytosol] + UDP-N-acetylglucosamine [cytosol] + 8.0128e-05 prot_Q9Y223 [extracellular] → H+ [cytosol] + N-acetyl-D-mannosamine [cytosol] + UDP [cytosol]
   Genes: GNE

15. (No1)
   ATP [cytosol] + N-acetyl-D-mannosamine [cytosol] + 8.0128e-05 prot_Q9Y223 [extracellular] → ADP [cytosol] + H+ [cytosol] + N-acetylmannosamine-6-phosphate [cytosol]
   Genes: GNE

16. (No1)
   H2O [cytosol] + N-acetylmannosamine-6-phosphate [cytosol] + PEP [cytosol] + 0.00021204 prot_Q9NR45 [extracellular] → N-acetylneuraminate-9-phosphate [cytosol] + Pi [cytosol]
   Genes: NANS

17. (No1)
   H2O [cytosol] + N-acetylneuraminate-9-phosphate [cytosol] + 2.8607e-07 prot_Q8TBE9 [extracellular] → N-acetylneuraminate [cytosol] + Pi [cytosol]
   Genes: NANP

18. (No1)
   CTP [cytosol] + N-acetylneuraminate [cytosol] + 7.1408e-05 prot_Q8NFW8 [extracellular] → CMP-N-acetylneuraminate [cytosol] + PPi [cytosol]
   Genes: CMAS

19. (reversible) (No1)
   N-acetylneuraminate [cytosol] + 1.7361e-05 prot_Q9BXD5 [extracellular] → N-acetyl-D-mannosamine [cytosol] + pyruvate [cytosol]
   Genes: NPL

20. (No1)
   N-acetyl-D-mannosamine [cytosol] + pyruvate [cytosol] + 2.5253e-05 prot_Q9BXD5 [extracellular] → N-acetylneuraminate [cytosol]
   Genes: NPL

21. (reversible) (No1)
   UDP-N-acetylglucosamine [cytosol] + 4.4587e-09 prot_Q14376 [extracellular] → UDP-N-acetyl-D-galactosamine [cytosol]
   Genes: GALE

22. (No1)
   UDP-N-acetyl-D-galactosamine [cytosol] + 1.1205e-06 prot_Q14376 [extracellular] → UDP-N-acetylglucosamine [cytosol]
   Genes: GALE

23. (No2)
   pmet_HMR_4158 [cytosol] + 1.1201 prot_Q3KQV9 [extracellular] → PPi [cytosol] + UDP-N-acetylglucosamine [cytosol]
   Genes: UAP1L1

24. (No2)
   pmet_HMR_4299 [cytosol] + 1.0684e-06 prot_Q8TDQ7 [extracellular] → fructose-6-phosphate [cytosol] + H+ [cytosol] + NH3 [cytosol]
   Genes: GNPDA2

25. (No2)
   pmet_HMR_4629 [cytosol] + 1.0643e-07 prot_Q6PRD7 [extracellular] → acetate [cytosol] + glucosamine-6-phosphate [cytosol]
   Genes: CEMP1

26. (arm)
   chitobiose + H2O → pmet_HMR_3988  (lysosome)
   Genes: HEXB or HEXD or HEXA

27. (No1)
   pmet_HMR_3988 [lysosome] + 2.0032e-07 prot_P07686 [extracellular] → 2 N-acetylglucosamine [lysosome]
   Genes: HEXB

28. (No2)
   pmet_HMR_3988 [lysosome] + 2.0032e-07 prot_Q8WVB3 [extracellular] → 2 N-acetylglucosamine [lysosome]
   Genes: HEXD

29. (No3)
   pmet_HMR_3988 [lysosome] + 2.0032e-07 prot_P06865 [extracellular] → 2 N-acetylglucosamine [lysosome]
   Genes: HEXA

30. (No1)
   H+ [endoplasmic reticulum] + UDP-glucuronate [endoplasmic reticulum] + 0.00016437 prot_Q8NBZ7 [extracellular] → CO2 [endoplasmic reticulum] + UDP-xylose [endoplasmic reticulum]
   Genes: UXS1

31. (No1)
   ATP [cytosol] + glucosamine [cytosol] + 4.4587e-06 prot_P52789 [extracellular] → ADP [cytosol] + glucosamine-6-phosphate [cytosol] + H+ [cytosol]
   Genes: HK2

32. (No1)
   H2O [endoplasmic reticulum] + UDP-N-acetylglucosamine [endoplasmic reticulum] + 8.0128e-05 prot_Q9Y223 [extracellular] → H+ [endoplasmic reticulum] + N-acetyl-D-mannosamine [endoplasmic reticulum] + UDP [endoplasmic reticulum]
   Genes: GNE

33. (No1)
   H2O [cytosol] + mannose-6-phosphate [cytosol] + PEP [cytosol] + 0.00021204 prot_Q9NR45 [extracellular] → 3-deoxy-D-glycero-D-galacto-2-nonulosonic acid-9-phosphate [cytosol] + Pi [cytosol]
   Genes: NANS

34. (No1)
   H+ [Golgi apparatus] + UDP-glucuronate [Golgi apparatus] + 0.00016437 prot_Q8NBZ7 [extracellular] → CO2 [Golgi apparatus] + UDP-xylose [Golgi apparatus]
   Genes: UXS1

35. (No1)
   CMP-neuNGc [cytosol] + PPi [cytosol] + 7.1408e-05 prot_Q8NFW8 [extracellular] → CTP [cytosol] + neungc [cytosol]
   Genes: CMAS

36. (reversible) (No1)
   CTP [cytosol] + neungc [cytosol] + 7.1408e-05 prot_Q8NFW8 [extracellular] → CMP-neuNGc [cytosol] + PPi [cytosol]
   Genes: CMAS

37. (No1)
   CMP-N-acetylneuraminate [nucleus] + PPi [nucleus] + 7.1408e-05 prot_Q8NFW8 [extracellular] → CTP [nucleus] + N-acetylneuraminate [nucleus]
   Genes: CMAS

38. (reversible) (No1)
   CTP [nucleus] + N-acetylneuraminate [nucleus] + 7.1408e-05 prot_Q8NFW8 [extracellular] → CMP-N-acetylneuraminate [nucleus] + PPi [nucleus]
   Genes: CMAS

Genes: MANSC1, CHI3L1, HEXB, HEXD, HEXA, UXS1, UAP1, UAP1L1, GALE, GNPDA1, GNPDA2, GFPT1, HK2, NAGK, GNE, NANS, NANP, CMAS, GNPNAT1, AMDHD2, CEMP1, PGM3, TGDS, NPL